1717.498 (emmamglass/Bacterial_Pathogens_GENRE_Database): Terpenoid backbone biosynthesis
Organism: Corynebacterium diphtheriae
13 reactions and 11 genes.
The model file names no subsystems; reactions are grouped by the subsystem or pathway that their identifiers have in BiGG, VMH, KEGG or MetaCyc, so a group may be only a fragment of its pathway.
Gene identifiers with a prefix, such as cds:CDC7B_1500, appear to be sequence matches in KEGG and can belong to other species.

reaction | equation | compartment | EC | gene rule | PMID
(E)-4-hydroxy-3-methylbut-2-en-1-yl-diphosphate:oxidized ferredoxin | 2-C-methyl-D-erythritol2-4-cyclodiphosphate + 2 Reducedferredoxin + 2 H+ <=> 1-Hydroxy-2-methyl-2-butenyl 4-diphosphate + 2 Oxidizedferredoxin + H2O | cytosol | 1.17.7.1 | cds:CDC7B_1500 | -
(E)-4-hydroxy-3-methylbut-2-en-1-yl diphosphate reductase | NADH + H+ + 1-Hydroxy-2-methyl-2-butenyl 4-diphosphate => H2O + NAD + DMAPP | cytosol | 1.17.1.2 | mtho:MOTHE_c13140 or cdi:DIP0943 | -
(2E,6E)-farnesyl diphosphate synthetase | Isopentenyldiphosphate + DMAPP => PPi + H+ + Geranyldiphosphate | cytosol | 2.5.1.1 | cdi:DIP1612 | -
Z-farnesyl diphosphate synthase | Geranyldiphosphate + Isopentenyldiphosphate => (2Z,6E)-Farnesyl diphosphate + PPi + H+ | cytosol | 2.5.1.68 | cde:CDHC02_0835 | -
(2E,6E)-farnesyl diphosphate synthase | Isopentenyldiphosphate + Geranyldiphosphate => PPi + H+ + Farnesyldiphosphate | cytosol | 2.5.1.10 | cdi:DIP1612 | -
Heppp Synthase | 4 Isopentenyldiphosphate + Farnesyldiphosphate => all-trans-Heptaprenyl diphosphate + 4 PPi + 4 H+ | cytosol | 2.5.1.30 | cdp:CD241_0367 | -
Trans,Trans-Farnesyl-Diphosphate:Isopentenyl-Diphosphate Farnesyltranstransferase | Isopentenyldiphosphate + Farnesyldiphosphate => PPi + H+ + Geranylgeranyl diphosphate | cytosol | 2.5.1.29 | cdi:DIP1612 | -
Isopentenylpyrophosphate Isomerase | Isopentenyldiphosphate <=> DMAPP | cytosol | 5.3.3.2 | cdi:DIP1730 | -
(E)-4-hydroxy-3-methylbut-2-en-1-yl diphosphate reductase | NADPH + H+ + 1-Hydroxy-2-methyl-2-butenyl 4-diphosphate => H2O + NADP + Isopentenyldiphosphate | cytosol | 1.17.1.2 | mtho:MOTHE_c13140 or cdi:DIP0943 | -
Di-Trans,Poly-Cis-Decaprenyl-Diphosphate:Isopentenyl-Diphosphate | trans,trans,cis-Geranylgeranyl diphosphate + 7 Isopentenyldiphosphate => 7 PPi + 7 H+ + Bactoprenyl diphosphate | cytosol | 2.5.1.31 | cdp:CD241_1644 | -
2-C-methyl-D-erythritol 2,4-cyclodiphosphate synthase | CMP + 2-C-methyl-D-erythritol2-4-cyclodiphosphate => 2-phospho-4--cytidine5-diphospho-2-C-methyl-D-erythritol | cytosol | 4.6.1.12 | cdd:CDCE8392_1841 | -
Cdp-Me Kinase | ATP + 4--cytidine5-diphospho-2-C-methyl-D-erythritol <=> ADP + H+ + 2-phospho-4--cytidine5-diphospho-2-C-methyl-D-erythritol | cytosol | 2.7.1.148 | cdw:CDPW8_0848 | -
1-Deoxy-D-xylulose-5-phosphate isomeroreductase | NADP + 2-C-methyl-D-erythritol4-phosphate <=> 1-deoxy-D-xylulose5-phosphate + NADPH + H+ | cytosol | 1.1.1.267 | cdh:CDB402_1409 | -

Genes: cds:CDC7B_1500, cdd:CDCE8392_1841, cdp:CD241_0367, cde:CDHC02_0835, mtho:MOTHE_c13140, cdi:DIP0943, cdw:CDPW8_0848, cdp:CD241_1644, cdi:DIP1612, cdh:CDB402_1409, cdi:DIP1730